Pantothenate and CoA biosynthesis in Anaeroglobus geminatus (metagenomic species pangenome msp_1034)
Subsystem of Gut microbiome atlas model msp_1034, a genome-scale metabolic model of Anaeroglobus geminatus (metagenomic species pangenome msp_1034). It holds 11 reactions.
The model file names no subsystems; reactions are grouped by the subsystem or pathway that their identifiers have in BiGG, VMH, KEGG or MetaCyc, so a group may be only a fragment of its pathway.

1. 2-Acetolactate pyruvate-lyase (carboxylating), EC 2.2.1.6, 4.1.3.18
   2 Pyruvate + H+ → CO2 + ALCTT  (cytosol)

2. 2,3-Dihydroxy-3-methylbutanoate hydro-lyase, EC 4.2.1.9
   2,3-Dihydroxy-isovalerate → H2O + 3-Methyl-2-oxobutanoate  (cytosol)

3. 5,10-Methylenetetrahydrofolate:3-methyl-2-oxobutanoate, EC 2.1.2.11
   H2O + 3-Methyl-2-oxobutanoate + 5-10-Methylenetetrahydrofolate ⇌ Tetrahydrofolate + 2-Dehydropantoate  (cytosol)

4. ATP:pantothenate 4'-phosphotransferase, EC 2.7.1.33, 2.7.1.34
   ATP + Pantetheine → ADP + Phosphopantetheine  (cytosol)

5. ATP:pantetheine-4'-phosphate adenylyltransferase, EC 2.7.7.3
   ATP + Phosphopantetheine ⇌ PPi + Dephospho-CoA  (cytosol)

6. ATP:dephospho-CoA 3'-phosphotransferase, EC 2.7.1.24
   ATP + Dephospho-CoA → ADP + CoA  (cytosol)

7. ATP:pantothenate 4'-phosphotransferase, EC 2.7.1.33
   ATP + N-Pantothenoylcysteine ⇌ ADP + (R)-4'-Phosphopantothenoyl-L-cysteine  (cytosol)

8. N-[(R)-4'-Phosphopantothenoyl]-L-cysteine carboxy-lyase, EC 4.1.1.36
   H+ + (R)-4'-Phosphopantothenoyl-L-cysteine → CO2 + Phosphopantetheine  (cytosol)

9. CoA:apo-[acyl-carrier-protein] pantetheinephosphotransferase, EC 2.7.8.7
   CoA + apo-ACP → Adenosine 3-5-bisphosphate + ACP  (cytosol)

10. ATP:pantothenate 4'-phosphotransferase, EC 2.7.1.33
   ATP + PAN → ADP + 4-phosphopantothenate  (cytosol)

11. phosphopantothenate-cysteine ligase, EC 6.3.2.5
   CTP + L-Cysteine + 4-phosphopantothenate → PPi + CMP + (R)-4'-Phosphopantothenoyl-L-cysteine  (cytosol)